One subsystem of L_lactis_310 (DriesClose/Validation-PaRMMoSaHN), a genome-scale metabolic model of an organism or community that the file does not name: 3 reactions.

1. Glutathione:protein-disulfide oxidoreductase, EC 1.8.4.2
   2 GSH + Insulin <-> Oxidized glutathione + Insulin dithiol  (cytosol)

2. Glutathione:protein-disulfide oxidoreductase, EC 1.8.4.2
   Oxidized glutathione + Protein dithiol <-> 2 GSH + Protein disulfide  (cytosol)

3. glutaredoxin reductase, EC 1.8.4.2
   2 GSH + glutaredoxin (oxidized) <-> Oxidized glutathione + glutaredoxin (reduced)  (cytosol)

Subsystem: glutathione-glutaredoxin redox reactions